One subsystem of SRR9205657.asm1 (Gibbons-Lab/2021_microbiome_course_data), a genome-scale metabolic model of an organism or community that the file does not name: 4 reactions and 3 genes.
The model file names no subsystems; reactions are grouped by the subsystem or pathway that their identifiers have in BiGG, VMH, KEGG or MetaCyc, so a group may be only a fragment of its pathway.

1. Alpha-N-arabinofuranosidase
   Alpha-L-Arabinan (3 subunits) + 2 H2O → 3 L-Arabinose  (extracellular space)
   Genes: k141_62_48

2. D-arabinitol transport in via proton symporter
   D-Arabitol [extracellular space] + H+ [extracellular space] → D-Arabitol [cytosol] + H+ [cytosol]

3. D-arabitol dehydrogenase, EC 1.1.1.11
   D-Arabitol + NAD+ ⇌ H+ + NADH + D-Xylulose  (cytosol)
   Genes: k141_41_147

4. Arabinose reductase, EC 1.1.1.2, 1.1.1.21
   L-Arabinose + H+ + NADPH → L Arabinitol + NADP+  (cytosol)
   Genes: k141_65_128

Subsystem: Pentose and glucuronate interconversions